Path2Models BMID000000142505: Reactions with no subsystem
Organism: Brachyspira pilosicoli WesB
15 reactions and 21 genes.

1. O3-acetyl-L-serine:thiosulfate 2-amino-2-carboxyethyltransferase (reducing, L-cysteine-forming) (MNXR15807_i), EC 2.5.1.47, 2.5.1.49, 4.2.99.8
   H(+) + thioredoxin + trioxidosulfanidosulfate(1-) + O-acetyl-L-serine zwitterion <=> thioredoxin disulfide + acetate + L-cysteine zwitterion + HSO(3)(-)  (intracellular)
   Genes: WESB_1101 or WESB_0570

2. citrate oxaloacetate-lyase (forming acetate from the pro-S carboxymethyl group of citrate) (MNXR1171_i), EC 4.1.3.6
   citrate <=> acetate + oxaloacetate  (intracellular)
   Genes: WESB_1658

3. methanol:hydrogen-peroxide oxidoreductase (MNXR4427_i), EC 1.11.1.21, 1.11.1.6, 1.11.1.7
   2 H2O + formaldehyde <=> methanol + hydrogen peroxide  (intracellular)
   Genes: WESB_1068

4. R07464 (MNXR17318_i)
   4-methyl-5-(2-phosphonatooxyethyl)thiazole(2-) <=> C15815 + 1-deoxy-D-xylulose 5-phosphate(2-) + L-tyrosine zwitterion  (intracellular)
   Genes: WESB_0917

5. Cystathionine L-homocysteine-lyase (deaminating) (MNXR14767_i), EC 4.4.1.8
   H2O + cystathionine <=> homocysteine zwitterion + NH4(+) + pyruvate  (intracellular)
   Genes: WESB_1732 or WESB_1815

6. 2-Acetolactate pyruvate-lyase (carboxylating) (MNXR56370_i), EC 2.2.1.6
   pyruvate + 2-Hydroxyethyl-ThPP <=> H(+) + 2-acetyllactate + Thiamine diphosphate  (intracellular)
   Genes: WESB_1161 or WESB_1162

7. pyruvate:NAD+ 2-oxidoreductase (CoA-acetylating) (MNXR4132_i), EC 1.2.1.-, 1.2.1.51, 1.2.4.1, 1.8.1.4, 2.3.1.12
   CoA + pyruvate + NAD(+) <=> NADH(2-) + CO(2) + acetyl-CoA(4-)  (intracellular)
   Genes: WESB_2259 or WESB_2260

8. Tetrahydrosarcinapterin + Acetyl-CoA <=> 5-Methyl-H4SPT + CoA + CO (R10219_i), EC 2.3.1.-
   5,6,7,8-tetrahydrosarcinapterin + acetyl-CoA(4-) <=> 5-methyltetrahydrosarcinapterin(4-) + CoA + carbon monoxide(1+)  (intracellular)
   Genes: WESB_2039

9. 2-Oxoglutarate dehydrogenase complex (MNXR595_i), EC 1.2.1.52, 1.2.4.2, 1.8.1.4, 2.3.1.61
   CoA + 2-oxoglutarate + NAD(+) <=> NADH(2-) + CO(2) + succinyl-CoA(5-)  (intracellular)
   Genes: WESB_0355 or WESB_0356 or WESB_0357 or WESB_0358

10. 2-oxoglutarate:[dihydrolipoyllysine-residue succinyltransferase]-lipoyllysine 2-oxidoreductase (decarboxylating, acceptor-succinylating) (MNXR48458_i), EC 1.2.4.2
   2 H(+) + 2-oxoglutarate + Enzyme N6-(lipoyl)lysine <=> CO(2) + [Dihydrolipoyllysine-residue succinyltransferase] S-succinyldihydrolipoyllysine  (intracellular)
   Genes: WESB_0355 or WESB_0356 or WESB_0357 or WESB_0358

11. RXN-13158.c (MNXR5662_i), EC 1.1.1.85
   NAD(+) + (2R,3S)-3-isopropylmalate(2-) <=> NADH(2-) + CO(2) + 4-methyl-2-oxopentanoate  (intracellular)
   Genes: WESB_1167

12. citrate hydroxymutase (MNXR30608_i), EC 4.2.1.3
   isocitrate(3-) <=> citrate  (intracellular)
   Genes: WESB_1660

13. squalene synthase (MNXR55919_i), EC 2.5.1.21
   H(+) + 2 Farnesyl diphosphate + NADPH <=> 2 diphosphate(3-) + squalene + NADP(+)  (intracellular)
   Genes: WESB_0660

14. 3-isopropylmalate dehydratase (MNXR6217_i), EC 4.2.1.33
   (2S)-2-isopropylmalate(2-) <=> (2R,3S)-3-isopropylmalate(2-)  (intracellular)
   Genes: WESB_1165 or WESB_1166

15. BIOMASS_REACTION
   glycine + L-tyrosine zwitterion + L-aspartate(1-) + L-lysinium(1+) + L-threonine zwitterion + L-isoleucine zwitterion + L-leucine zwitterion + L-valine zwitterion + L-argininium(1+) + L-asparagine zwitterion + glutamate(1-) + L-glutamine zwitterion + L-proline + L-histidine zwitterion + L-alanine zwitterion + L-serine + L-cysteine zwitterion + L-methionine zwitterion + L-phenylalanine + L-tryptophan zwitterion + AMP + GMP(3-) + CMP + UMP(2-) + dAMP + dGMP(2-) + dCMP(2-) + dTMP + glycogen + ATP => ADP + phosphate + biomass  (biomass)

Genes: WESB_1101, WESB_0570, WESB_1161, WESB_1162, WESB_1068, WESB_0917, WESB_1732, WESB_1815, WESB_1660, WESB_0660, WESB_2259, WESB_2260, WESB_0355, WESB_0356, WESB_0357, WESB_0358, WESB_1658, WESB_2039, WESB_1167, WESB_1165, WESB_1166